Fructose and mannose metabolism in an organism or community that the file does not name
Subsystem of A_bin.23 (SizheQiu/OralMicroIX), a genome-scale metabolic model of an organism or community that the file does not name. It holds 3 reactions and 1 gene.
The model file names no subsystems; reactions are grouped by the subsystem or pathway that their identifiers have in BiGG, VMH, KEGG or MetaCyc, so a group may be only a fragment of its pathway.

reaction | equation | compartment | EC | gene rule | PMID
A6PAG2 | ATP + Beta D-Galactose → ADP + D-Galactose 6-phosphate + H+ | cytosol | - | - | -
D Fructose 1 phosphate D glyceraldehyde 3 phosphate lyase | D-Fructose 1-phosphate ⇌ Dihydroxyacetone phosphate + D-Glyceraldehyde | cytosol | 4.1.2.13 | k141_1446460_length_4127_cov_9_0000_5 | -
D sorbitol dehydrogenase  D fructose producing | NAD+ + D-Sorbitol → D-Fructose + H+ + NADH | cytosol | 1.1.1.14, 1.1.1.15 | - | -